Urea cycle in Acinetobacter baumannii WC A 92
Subsystem of AGORA2 Acinetobacter baumannii WC A 92, a genome-scale metabolic model of Acinetobacter baumannii WC A 92, version 2.01. It holds 7 reactions and 9 genes.

1. N-acetylglutamate synthase (ACGS), EC 2.3.1.1
   Acetyl-CoA + L-glutamate => N-acetyl-L-glutamate(2-) + Coenzyme A + proton  (cytosol)
   Genes: 903931.3.2510_1.peg or 903931.3.53_19_1.peg or 903931.3.53_19_1.peg or 903931.3.606_1.peg

2. Acetylornithine deacetylase, reversible (ACODAr), EC 3.5.1.14, 3.5.1.16
   N(2)-acetyl-L-ornithine + Water <=> Acetate + Ornithine  (cytosol)
   Genes: 903931.3.1114_10.peg or 903931.3.3121_10.peg or 903931.3.3276_14.peg or 903931.3.679_8.peg

3. ornithine carbamoyltransferase (OCBT), EC 2.1.3.3
   Carbamoyl phosphate + Ornithine <=> L-citrulline + proton + hydrogenphosphate  (cytosol)
   Genes: 903931.3.1254_21.peg

4. Ornithine Decarboxylase (ORNDC), EC 4.1.1.17
   proton + Ornithine => Carbon dioxide + Putrescine  (cytosol)

5. Spermidine Synthase (SPMS), EC 2.5.1.16
   S-Adenosylmethioninamine + Putrescine => 5-Methylthioadenosine + proton + Spermidine  (cytosol)

6. N-acetyl-g-glutamyl-phosphate reductase (AGPR), EC 1.2.1.38
   2-acetamido-5-oxopentanoate + Nicotinamide adenine dinucleotide phosphate + hydrogenphosphate <=> N-acetyl-L-gamma-glutamyl phosphate(3-) + proton + Nicotinamide adenine dinucleotide phosphate - reduced  (cytosol)
   Genes: 903931.3.1450.peg

7. L-Glutamate 5-Semialdehyde Dehydratase (Spontaneous) (G5SADs)
   L-Glutamate 5-semialdehyde => 1-Pyrroline-5-carboxylate + Water + proton  (cytosol)

Genes: 903931.3.2510_1.peg, 903931.3.53_19_1.peg, 903931.3.606_1.peg, 903931.3.1114_10.peg, 903931.3.3121_10.peg, 903931.3.3276_14.peg, 903931.3.679_8.peg, 903931.3.1450.peg, 903931.3.1254_21.peg